AGORA2 Streptococcus agalactiae str Gottschalk 2864: Galactose metabolism
Organism: Streptococcus agalactiae str Gottschalk 2864
9 reactions and 10 genes.

1. 2-dehydro-3-deoxy-6-phosphogalactonate aldolase, EC 4.1.2.21
   2-Dehydro-3-deoxy-D-galactonate 6-phosphate <=> Glyceraldehyde 3-phosphate + Pyruvate  (cytosol)
   Genes: SAG0212_RS116290 or folB

2. Tagatose-bisphosphate aldolase, EC 4.1.2.40
   D-Tagatose 1,6-biphosphate <=> Dihydroxyacetone phosphate + Glyceraldehyde 3-phosphate  (cytosol)
   Genes: SAG0212_RS111365

3. galactose-6-phosphate isomerase, EC 5.3.1.26
   6-Phospho-D-galactose <=> D-Tagatose 6-phosphate  (cytosol)
   Genes: SAG0212_RS111350 or SAG0212_RS111355

4. Galactokinase, EC 2.7.1.6
   ATP + D-Galactose => ADP + D-galactopyranose 1-phosphate + H+  (cytosol)

5. Galactose-1-Phosphate Uridylyltransferase, EC 2.7.7.10, 2.7.7.64
   D-galactopyranose 1-phosphate + H+ + UTP <=> Diphosphate + UDP-D-galactose(2-)  (cytosol)
   Genes: SAG0212_RS114330

6. UDPglucose 4-Epimerase, EC 5.1.3.2
   UDPglucose <=> UDP-D-galactose(2-)  (cytosol)
   Genes: SAG0212_RS111390

7. UDPglucose-Hexose-1-Phosphate Uridylyltransferase, EC 2.7.7.12
   D-galactopyranose 1-phosphate + UDPglucose <=> D-Glucose 1-phosphate + UDP-D-galactose(2-)  (cytosol)

8. UTP-Glucose-1-Phosphate Uridylyltransferase, EC 2.7.7.9
   D-Glucose 1-phosphate + H+ + UTP <=> Diphosphate + UDPglucose  (cytosol)
   Genes: SAG0212_RS119015 or galU

9. 1,4-Lactone hydroxyacylhydrolase
   1,4-Lactone + H2O <=> 4-Hydroxyacid + H+  (cytosol)
   Genes: WP_000240202.1

Genes: SAG0212_RS116290, folB, SAG0212_RS111350, SAG0212_RS111355, SAG0212_RS114330, SAG0212_RS119015, galU, WP_000240202.1, SAG0212_RS111365, SAG0212_RS111390